A KEGG organism pathway
Organism: Escherichia coli O157:H7 Xuzhou21 (EHEC) (Prokaryotes > Bacteria > Enterobacteria > Escherichia)
Projected from a reference pathway through KEGG orthologs, so not all of it need apply to this organism.

[Reaction sequence 1]
Step 1: Pyruvate => (S)-2-Acetolactate. (S)-2-Acetolactate + CO2 <=> 2 Pyruvate (R00226, EC 2.2.1.6). Catalysed by acetolactate synthase I/II/III large subunit: CDCO157_0080, CDCO157_4347, CDCO157_4438; acetolactate synthase I/III small subunit: ilvH (CDCO157_0081), CDCO157_4346; acetolactate synthase II small subunit: ilvM (CDCO157_4439).
Step 2: (S)-2-Acetolactate <=> 3-Hydroxy-3-methyl-2-oxobutanoic acid (R05071, EC 1.1.1.86). Catalysed by ketol-acid reductoisomerase: CDCO157_4444.
Step 3: 3-Hydroxy-3-methyl-2-oxobutanoic acid => (R)-2,3-Dihydroxy-3-methylbutanoate. (R)-2,3-Dihydroxy-3-methylbutanoate + NADP+ <=> 3-Hydroxy-3-methyl-2-oxobutanoic acid + NADPH + H+ (R04440, EC 1.1.1.86). Catalysed by ketol-acid reductoisomerase: CDCO157_4444.
* Alternative to steps 2-3: (S)-2-Acetolactate => (R)-2,3-Dihydroxy-3-methylbutanoate. (R)-2,3-Dihydroxy-3-methylbutanoate + NADP+ <=> (S)-2-Acetolactate + NADPH + H+ (R04439, EC 1.1.1.86). Catalysed by ketol-acid reductoisomerase: CDCO157_4444.
Step 4: (R)-2,3-Dihydroxy-3-methylbutanoate => 3-Methyl-2-oxobutanoic acid. (R)-2,3-Dihydroxy-3-methylbutanoate <=> 3-Methyl-2-oxobutanoic acid + H2O (R04441, EC 4.2.1.9). Catalysed by dihydroxy-acid dehydratase: CDCO157_4441.
Step 5: 3-Methyl-2-oxobutanoic acid <=> L-Valine. L-Valine + 2-Oxoglutarate <=> 3-Methyl-2-oxobutanoic acid + L-Glutamate (R01214, EC 2.6.1.42). Catalysed by branched-chain amino acid aminotransferase: CDCO157_4440.
Step 6: New starting compound: 2-Oxobutanoate => (S)-2-Aceto-2-hydroxybutanoate. Pyruvate + 2-Oxobutanoate <=> (S)-2-Aceto-2-hydroxybutanoate + CO2 (R08648, EC 2.2.1.6). Catalysed by acetolactate synthase I/II/III large subunit: CDCO157_0080, CDCO157_4347, CDCO157_4438; acetolactate synthase I/III small subunit: ilvH, CDCO157_4346; acetolactate synthase II small subunit: ilvM.
Step 7: (S)-2-Aceto-2-hydroxybutanoate <=> (R)-3-Hydroxy-3-methyl-2-oxopentanoate (R05069, EC 1.1.1.86). Catalysed by ketol-acid reductoisomerase: CDCO157_4444.
Step 8: (R)-3-Hydroxy-3-methyl-2-oxopentanoate => (R)-2,3-Dihydroxy-3-methylpentanoate. (R)-2,3-Dihydroxy-3-methylpentanoate + NADP+ <=> (R)-3-Hydroxy-3-methyl-2-oxopentanoate + NADPH + H+ (R05068, EC 1.1.1.86). Catalysed by ketol-acid reductoisomerase: CDCO157_4444.
Step 9: (R)-2,3-Dihydroxy-3-methylpentanoate => (S)-3-Methyl-2-oxopentanoic acid. (R)-2,3-Dihydroxy-3-methylpentanoate <=> (S)-3-Methyl-2-oxopentanoic acid + H2O (R05070, EC 4.2.1.9). Catalysed by dihydroxy-acid dehydratase: CDCO157_4441.
Step 10: (S)-3-Methyl-2-oxopentanoic acid <=> L-Isoleucine. L-Isoleucine + 2-Oxoglutarate <=> (S)-3-Methyl-2-oxopentanoic acid + L-Glutamate (R02199, EC 2.6.1.42). Catalysed by branched-chain amino acid aminotransferase: CDCO157_4440.

[Reaction sequence 2]
Step 1: L-Aspartate => 4-Phospho-L-aspartate. ATP + L-Aspartate <=> ADP + 4-Phospho-L-aspartate (R00480, EC 2.7.2.4). Catalysed by aspartate kinase: CDCO157_4690; bifunctional aspartokinase / homoserine dehydrogenase 1: thrA (CDCO157_0002); bifunctional aspartokinase / homoserine dehydrogenase 2: metL (CDCO157_4610).
Step 2: 4-Phospho-L-aspartate => L-Aspartate 4-semialdehyde. L-Aspartate 4-semialdehyde + Orthophosphate + NADP+ <=> 4-Phospho-L-aspartate + NADPH + H+ (R02291, EC 1.2.1.11). Catalysed by aspartate-semialdehyde dehydrogenase: CDCO157_4019.
Step 3: L-Aspartate 4-semialdehyde => (2S,4S)-4-Hydroxy-2,3,4,5-tetrahydrodipicolinate. L-Aspartate 4-semialdehyde + Pyruvate <=> (2S,4S)-4-Hydroxy-2,3,4,5-tetrahydrodipicolinate + H2O (R10147, EC 4.3.3.7). Catalysed by 4-hydroxy-tetrahydrodipicolinate synthase: dapA (CDCO157_3106).
Step 4: (2S,4S)-4-Hydroxy-2,3,4,5-tetrahydrodipicolinate => 2,3,4,5-Tetrahydrodipicolinate. 2,3,4,5-Tetrahydrodipicolinate + NAD+ + H2O <=> (2S,4S)-4-Hydroxy-2,3,4,5-tetrahydrodipicolinate + NADH + H+ (R04198, EC 1.17.1.8). Catalysed by 4-hydroxy-tetrahydrodipicolinate reductase: CDCO157_0032. Alternatively: 2,3,4,5-Tetrahydrodipicolinate + NADP+ + H2O <=> (2S,4S)-4-Hydroxy-2,3,4,5-tetrahydrodipicolinate + NADPH + H+ (R04199, EC 1.17.1.8). Catalysed by 4-hydroxy-tetrahydrodipicolinate reductase: CDCO157_0032.
Step 5: 2,3,4,5-Tetrahydrodipicolinate => N-Succinyl-2-L-amino-6-oxoheptanedioate. Succinyl-CoA + 2,3,4,5-Tetrahydrodipicolinate + H2O <=> CoA + N-Succinyl-2-L-amino-6-oxoheptanedioate (R04365, EC 2.3.1.117). Catalysed by 2,3,4,5-tetrahydropyridine-2,6-dicarboxylate N-succinyltransferase: dapD (CDCO157_0166).
Step 6: N-Succinyl-2-L-amino-6-oxoheptanedioate => N-Succinyl-LL-2,6-diaminoheptanedioate. N-Succinyl-LL-2,6-diaminoheptanedioate + 2-Oxoglutarate <=> N-Succinyl-2-L-amino-6-oxoheptanedioate + L-Glutamate (R04475, EC 2.6.1.17). Catalysed by acetylornithine/N-succinyldiaminopimelate aminotransferase: argD (CDCO157_3951).
Step 7: N-Succinyl-LL-2,6-diaminoheptanedioate => LL-2,6-Diaminoheptanedioate. N-Succinyl-LL-2,6-diaminoheptanedioate + H2O <=> Succinate + LL-2,6-Diaminoheptanedioate (R02734, EC 3.5.1.18). Catalysed by succinyl-diaminopimelate desuccinylase: CDCO157_3099.
Step 8: LL-2,6-Diaminoheptanedioate <=> meso-2,6-Diaminoheptanedioate (R02735, EC 5.1.1.7). Catalysed by diaminopimelate epimerase: dapF (CDCO157_4477).
Step 9: meso-2,6-Diaminoheptanedioate => L-Lysine. meso-2,6-Diaminoheptanedioate <=> L-Lysine + CO2 (R00451, EC 4.1.1.20). Catalysed by diaminopimelate decarboxylase: CDCO157_3450.

[Reaction sequence 3 (genes listed for only part of it)]
Step 1: L-Aspartate => 4-Phospho-L-aspartate. Reaction R00480 (CDCO157_4690, thrA, metL), as in step 1 of reaction sequence 2.
Step 2: 4-Phospho-L-aspartate => L-Aspartate 4-semialdehyde. Reaction R02291 (CDCO157_4019), as in step 2 of reaction sequence 2.
Step 3: L-Aspartate 4-semialdehyde => L-Homoserine. L-Homoserine + NAD+ <=> L-Aspartate 4-semialdehyde + NADH + H+ (R01773, EC 1.1.1.3). Catalysed by bifunctional aspartokinase / homoserine dehydrogenase 1: thrA; bifunctional aspartokinase / homoserine dehydrogenase 2: metL. Alternatively: L-Homoserine + NADP+ <=> L-Aspartate 4-semialdehyde + NADPH + H+ (R01775, EC 1.1.1.3). Catalysed by bifunctional aspartokinase / homoserine dehydrogenase 1: thrA; bifunctional aspartokinase / homoserine dehydrogenase 2: metL.
Step 4: L-Homoserine => O-Succinyl-L-homoserine. Succinyl-CoA + L-Homoserine <=> CoA + O-Succinyl-L-homoserine (R01777, EC 2.3.1.46). Catalysed by homoserine O-succinyltransferase/O-acetyltransferase: CDCO157_4672.
Step 5: O-Succinyl-L-homoserine => L-Cystathionine. O-Succinyl-L-homoserine + L-Cysteine <=> L-Cystathionine + Succinate (R03260, EC 2.5.1.48). Catalysed by cystathionine gamma-synthase: CDCO157_4609.
Step 6: From the product of step 3: L-Homoserine => O-Phospho-L-homoserine. ATP + L-Homoserine <=> ADP + O-Phospho-L-homoserine (R01771, EC 2.7.1.39). Catalysed by homoserine kinase: CDCO157_0003.
Step 7: O-Phospho-L-homoserine => L-Cystathionine. Reaction R13363. No gene is listed for this step.
Step 8: L-Cystathionine => L-Homocysteine. L-Cystathionine + H2O <=> L-Homocysteine + Ammonia + Pyruvate (R01286, EC 4.4.1.13). Catalysed by cysteine-S-conjugate beta-lyase: CDCO157_3635; cysteine-S-conjugate beta-lyase: CDCO157_2163.
Step 9: L-Homocysteine => L-Methionine. 5-Methyltetrahydrofolate + L-Homocysteine <=> Tetrahydrofolate + L-Methionine (R00946, EC 2.1.1.13). Catalysed by 5-methyltetrahydrofolate--homocysteine methyltransferase: metH (CDCO157_4678). Alternatively: 5-Methyltetrahydropteroyltri-L-glutamate + L-Homocysteine <=> Tetrahydropteroyltri-L-glutamate + L-Methionine (R04405, EC 2.1.1.14). Catalysed by 5-methyltetrahydropteroyltriglutamate--homocysteine methyltransferase: CDCO157_4497.

[Reaction sequence 4]
Step 1: 5-Phospho-alpha-D-ribose 1-diphosphate => 1-(5-Phospho-D-ribosyl)-ATP. 1-(5-Phospho-D-ribosyl)-ATP + Diphosphate <=> ATP + 5-Phospho-alpha-D-ribose 1-diphosphate (R01071, EC 2.4.2.17). Catalysed by ATP phosphoribosyltransferase: hisG (CDCO157_2602).
Step 2: 1-(5-Phospho-D-ribosyl)-ATP => Phosphoribosyl-AMP. 1-(5-Phospho-D-ribosyl)-ATP + H2O <=> Phosphoribosyl-AMP + Diphosphate (R04035, EC 3.6.1.31). Catalysed by phosphoribosyl-AMP cyclohydrolase / phosphoribosyl-ATP pyrophosphohydrolase: CDCO157_2609.
Step 3: Phosphoribosyl-AMP => 5-(5-Phospho-D-ribosylaminoformimino)-1-(5-phosphoribosyl)-imidazole-4-carboxamide. Phosphoribosyl-AMP + H2O <=> 5-(5-Phospho-D-ribosylaminoformimino)-1-(5-phosphoribosyl)-imidazole-4-carboxamide (R04037, EC 3.5.4.19). Catalysed by phosphoribosyl-AMP cyclohydrolase / phosphoribosyl-ATP pyrophosphohydrolase: CDCO157_2609.
Step 4: 5-(5-Phospho-D-ribosylaminoformimino)-1-(5-phosphoribosyl)-imidazole-4-carboxamide <=> N-(5'-Phospho-D-1'-ribulosylformimino)-5-amino-1-(5''-phospho-D-ribosyl)-4-imidazolecarboxamide (R04640, EC 5.3.1.16). Catalysed by phosphoribosylformimino-5-aminoimidazole carboxamide ribotide isomerase: CDCO157_2607.
Step 5: N-(5'-Phospho-D-1'-ribulosylformimino)-5-amino-1-(5''-phospho-D-ribosyl)-4-imidazolecarboxamide => D-erythro-1-(Imidazol-4-yl)glycerol 3-phosphate. N-(5'-Phospho-D-1'-ribulosylformimino)-5-amino-1-(5''-phospho-D-ribosyl)-4-imidazolecarboxamide + L-Glutamine <=> D-erythro-1-(Imidazol-4-yl)glycerol 3-phosphate + 1-(5'-Phosphoribosyl)-5-amino-4-imidazolecarboxamide + L-Glutamate (R04558, EC 4.3.2.10). Catalysed by imidazole glycerol-phosphate synthase subunit HisF: CDCO157_2608; imidazole glycerol-phosphate synthase subunit HisH: hisH (CDCO157_2606).
Step 6: D-erythro-1-(Imidazol-4-yl)glycerol 3-phosphate => 3-(Imidazol-4-yl)-2-oxopropyl phosphate. D-erythro-1-(Imidazol-4-yl)glycerol 3-phosphate <=> 3-(Imidazol-4-yl)-2-oxopropyl phosphate + H2O (R03457, EC 4.2.1.19). Catalysed by imidazoleglycerol-phosphate dehydratase / histidinol-phosphatase: CDCO157_2605.
Step 7: 3-(Imidazol-4-yl)-2-oxopropyl phosphate => L-Histidinol phosphate. L-Histidinol phosphate + 2-Oxoglutarate <=> 3-(Imidazol-4-yl)-2-oxopropyl phosphate + L-Glutamate (R03243, EC 2.6.1.9). Catalysed by histidinol-phosphate aminotransferase: CDCO157_2604.
Step 8: L-Histidinol phosphate => L-Histidinol. L-Histidinol phosphate + H2O <=> L-Histidinol + Orthophosphate (R03013, EC 3.1.3.15). Catalysed by imidazoleglycerol-phosphate dehydratase / histidinol-phosphatase: CDCO157_2605.
Step 9: L-Histidinol => L-Histidinal. L-Histidinol + NAD+ <=> L-Histidinal + NADH + H+ (R03012, EC 1.1.1.23). Catalysed by histidinol dehydrogenase: hisD (CDCO157_2603).
Step 10: L-Histidinal => L-Histidine. L-Histidinal + H2O + NAD+ <=> L-Histidine + NADH + H+ (R01163, EC 1.1.1.23). Catalysed by histidinol dehydrogenase: hisD.

[Reaction sequence 5]
Step 1: Phosphoenolpyruvate + D-Erythrose 4-phosphate => 2-Dehydro-3-deoxy-D-arabino-heptonate 7-phosphate. Phosphoenolpyruvate + D-Erythrose 4-phosphate + H2O <=> 2-Dehydro-3-deoxy-D-arabino-heptonate 7-phosphate + Orthophosphate (R01826, EC 2.5.1.54). Catalysed by 3-deoxy-7-phosphoheptulonate synthase: CDCO157_0762, CDCO157_2245, CDCO157_3230.
Step 2: 2-Dehydro-3-deoxy-D-arabino-heptonate 7-phosphate => 3-Dehydroquinate. 2-Dehydro-3-deoxy-D-arabino-heptonate 7-phosphate <=> 3-Dehydroquinate + Orthophosphate (R03083, EC 4.2.3.4). Catalysed by 3-dehydroquinate synthase: aroB (CDCO157_3972).
Step 3: 3-Dehydroquinate => 3-Dehydroshikimate. 3-Dehydroquinate <=> 3-Dehydroshikimate + H2O (R03084, EC 4.2.1.10). Catalysed by 3-dehydroquinate dehydratase I: aroD (CDCO157_2234).
Step 4: 3-Dehydroshikimate => Shikimate. Shikimate + NADP+ <=> 3-Dehydroshikimate + NADPH + H+ (R02413, EC 1.1.1.25). Catalysed by shikimate dehydrogenase: aroE (CDCO157_3885).
Step 5: Shikimate => Shikimate 3-phosphate. ATP + Shikimate <=> ADP + Shikimate 3-phosphate (R02412, EC 2.7.1.71). Catalysed by shikimate kinase: aroL (CDCO157_0426), aroK (CDCO157_3973).
Step 6: Shikimate 3-phosphate => 5-O-(1-Carboxyvinyl)-3-phosphoshikimate. Phosphoenolpyruvate + Shikimate 3-phosphate <=> Orthophosphate + 5-O-(1-Carboxyvinyl)-3-phosphoshikimate (R03460, EC 2.5.1.19). Catalysed by 3-phosphoshikimate 1-carboxyvinyltransferase: CDCO157_0967.
Step 7: 5-O-(1-Carboxyvinyl)-3-phosphoshikimate => Chorismate. 5-O-(1-Carboxyvinyl)-3-phosphoshikimate <=> Chorismate + Orthophosphate (R01714, EC 4.2.3.5). Catalysed by chorismate synthase: CDCO157_2978.

[Reaction sequence 6]
Step 1: Chorismate => Anthranilate. Chorismate + Ammonia <=> Anthranilate + Pyruvate + H2O (R00985, EC 4.1.3.27). Catalysed by anthranilate synthase component I: CDCO157_1756; anthranilate synthase/phosphoribosyltransferase: CDCO157_1755. Alternatively: Chorismate + L-Glutamine <=> Anthranilate + Pyruvate + L-Glutamate (R00986, EC 4.1.3.27). Catalysed by anthranilate synthase component I: CDCO157_1756; anthranilate synthase/phosphoribosyltransferase: CDCO157_1755.
Step 2: Anthranilate => N-(5-Phospho-D-ribosyl)anthranilate. N-(5-Phospho-D-ribosyl)anthranilate + Diphosphate <=> Anthranilate + 5-Phospho-alpha-D-ribose 1-diphosphate (R01073, EC 2.4.2.18). Catalysed by anthranilate synthase/phosphoribosyltransferase: CDCO157_1755.
Step 3: N-(5-Phospho-D-ribosyl)anthranilate <=> 1-(2-Carboxyphenylamino)-1-deoxy-D-ribulose 5-phosphate (R03509, EC 5.3.1.24). Catalysed by indole-3-glycerol phosphate synthase / phosphoribosylanthranilate isomerase: CDCO157_1754.
Step 4: 1-(2-Carboxyphenylamino)-1-deoxy-D-ribulose 5-phosphate => Indoleglycerol phosphate. 1-(2-Carboxyphenylamino)-1-deoxy-D-ribulose 5-phosphate <=> Indoleglycerol phosphate + CO2 + H2O (R03508, EC 4.1.1.48). Catalysed by indole-3-glycerol phosphate synthase / phosphoribosylanthranilate isomerase: CDCO157_1754.
Step 5: Indoleglycerol phosphate => L-Tryptophan. L-Serine + Indoleglycerol phosphate <=> L-Tryptophan + D-Glyceraldehyde 3-phosphate + H2O (R02722, EC 4.2.1.20). Catalysed by tryptophan synthase alpha chain: trpA (CDCO157_1752); tryptophan synthase beta chain: CDCO157_1753.

[Reaction sequence 7]
Step 1: Glycerone phosphate <=> D-Glyceraldehyde 3-phosphate. D-Glyceraldehyde 3-phosphate <=> Glycerone phosphate (R01015, EC 5.3.1.1). Catalysed by triosephosphate isomerase (TIM): tpiA (CDCO157_4584).
Step 2: D-Glyceraldehyde 3-phosphate <=> 3-Phospho-D-glyceroyl phosphate. D-Glyceraldehyde 3-phosphate + Orthophosphate + NAD+ <=> 3-Phospho-D-glyceroyl phosphate + NADH + H+ (R01061, EC 1.2.1.12). Catalysed by glyceraldehyde 3-phosphate dehydrogenase (phosphorylating): CDCO157_1866, CDCO157_2322.
Step 3: 3-Phospho-D-glyceroyl phosphate <=> 3-Phospho-D-glycerate. ATP + 3-Phospho-D-glycerate <=> ADP + 3-Phospho-D-glyceroyl phosphate (R01512, EC 2.7.2.3). Catalysed by phosphoglycerate kinase: pgk (CDCO157_3548).
Step 4: 3-Phospho-D-glycerate <=> 2-Phospho-D-glycerate. 2-Phospho-D-glycerate <=> 3-Phospho-D-glycerate (R01518, EC 5.4.2.11, 5.4.2.12). Catalysed by 2,3-bisphosphoglycerate-dependent phosphoglycerate mutase: CDCO157_0763; 2,3-bisphosphoglycerate-independent phosphoglycerate mutase: CDCO157_4227; 2,3-bisphosphoglycerate-dependent phosphoglycerate mutase: CDCO157_5037.
Step 5: 2-Phospho-D-glycerate <=> Phosphoenolpyruvate. 2-Phospho-D-glycerate <=> Phosphoenolpyruvate + H2O (R00658, EC 4.2.1.11). Catalysed by enolase 1/2/3: eno (CDCO157_3394).
Step 6: Phosphoenolpyruvate => Pyruvate. ATP + Pyruvate <=> ADP + Phosphoenolpyruvate (R00200, EC 2.7.1.40). Catalysed by pyruvate kinase: CDCO157_2217, CDCO157_2399.

[Reaction sequence 8]
Step 1: L-Glutamate => N-Acetyl-L-glutamate. Acetyl-CoA + L-Glutamate <=> CoA + N-Acetyl-L-glutamate (R00259, EC 2.3.1.1). Catalysed by amino-acid N-acetyltransferase: CDCO157_3430.
Step 2: N-Acetyl-L-glutamate => N-Acetyl-L-glutamate 5-phosphate. ATP + N-Acetyl-L-glutamate <=> ADP + N-Acetyl-L-glutamate 5-phosphate (R02649, EC 2.7.2.8). Catalysed by acetylglutamate kinase: CDCO157_4628.
Step 3: N-Acetyl-L-glutamate 5-phosphate => N-Acetyl-L-glutamate 5-semialdehyde. N-Acetyl-L-glutamate 5-semialdehyde + Orthophosphate + NADP+ <=> N-Acetyl-L-glutamate 5-phosphate + NADPH + H+ (R03443, EC 1.2.1.38). Catalysed by N-acetyl-gamma-glutamyl-phosphate reductase: argC (CDCO157_4627).
Step 4: N-Acetyl-L-glutamate 5-semialdehyde => N-Acetylornithine. N-Acetylornithine + 2-Oxoglutarate <=> N-Acetyl-L-glutamate 5-semialdehyde + L-Glutamate (R02283, EC 2.6.1.11). Catalysed by acetylornithine/N-succinyldiaminopimelate aminotransferase: argD.
Step 5: N-Acetylornithine => L-Ornithine. N-Acetylornithine + H2O <=> Acetate + L-Ornithine (R00669, EC 3.5.1.16). Catalysed by acetylornithine deacetylase: CDCO157_4626.

[Reaction sequence 9]
Step 1: 3-Phospho-D-glycerate <=> 3-Phosphonooxypyruvate. 3-Phospho-D-glycerate + NAD+ <=> 3-Phosphonooxypyruvate + NADH + H+ (R01513, EC 1.1.1.95). Catalysed by D-3-phosphoglycerate dehydrogenase / 2-oxoglutarate reductase: CDCO157_3537.
Step 2: 3-Phosphonooxypyruvate <=> O-Phospho-L-serine. O-Phospho-L-serine + 2-Oxoglutarate <=> 3-Phosphonooxypyruvate + L-Glutamate (R04173, EC 2.6.1.52). Catalysed by phosphoserine aminotransferase: CDCO157_0966.
Step 3: O-Phospho-L-serine => L-Serine. O-Phospho-L-serine + H2O <=> L-Serine + Orthophosphate (R00582, EC 3.1.3.3). Catalysed by phosphoserine phosphatase: serB (CDCO157_5030).

[Reaction sequence 10]
Step 1: Chorismate <=> Prephenate (R01715, EC 5.4.99.5). Catalysed by chorismate mutase / prephenate dehydratase: pheA (CDCO157_3228); chorismate mutase / prephenate dehydrogenase: tyrA (CDCO157_3229).
Step 2: Prephenate => Phenylpyruvate. Prephenate <=> Phenylpyruvate + H2O + CO2 (R01373, EC 4.2.1.51). Catalysed by chorismate mutase / prephenate dehydratase: pheA.
Step 3: Phenylpyruvate => L-Phenylalanine. L-Phenylalanine + 2-Oxoglutarate <=> Phenylpyruvate + L-Glutamate (R00694, EC 2.6.1.1, 2.6.1.57, 2.6.1.9). Catalysed by aspartate aminotransferase: CDCO157_0987; histidinol-phosphate aminotransferase: CDCO157_2604; aromatic-amino-acid transaminase: CDCO157_4719.

[Reaction sequence 11]
Step 1: Chorismate => Prephenate. Reaction R01715 (pheA, tyrA), as in step 1 of reaction sequence 10.
Step 2: Prephenate => 3-(4-Hydroxyphenyl)pyruvate. Prephenate + NAD+ <=> 3-(4-Hydroxyphenyl)pyruvate + CO2 + NADH + H+ (R01728, EC 1.3.1.12). Catalysed by chorismate mutase / prephenate dehydrogenase: tyrA.
Step 3: 3-(4-Hydroxyphenyl)pyruvate => L-Tyrosine. L-Tyrosine + 2-Oxoglutarate <=> 3-(4-Hydroxyphenyl)pyruvate + L-Glutamate (R00734, EC 2.6.1.1, 2.6.1.57, 2.6.1.9). Catalysed by aspartate aminotransferase: CDCO157_0987; histidinol-phosphate aminotransferase: CDCO157_2604; aromatic-amino-acid transaminase: CDCO157_4719.

[Reaction sequence 12]
Step 1: Oxaloacetate + Acetyl-CoA => Citrate. Citrate + CoA <=> Acetyl-CoA + H2O + Oxaloacetate (R00351, EC 2.3.3.1, 2.3.3.5). Catalysed by citrate synthase: gltA (CDCO157_0725); 2-methylcitrate synthase: CDCO157_0374.
Step 2: Citrate => Isocitrate. Citrate <=> cis-Aconitate + H2O (R01325, EC 4.2.1.3). Catalysed by aconitate hydratase 2 / 2-methylisocitrate dehydratase: CDCO157_0120; aconitate hydratase A / 2-methylisocitrate dehydratase: CDCO157_1768. Then: Isocitrate <=> cis-Aconitate + H2O (R01900, EC 4.2.1.3). Catalysed by aconitate hydratase 2 / 2-methylisocitrate dehydratase: CDCO157_0120; aconitate hydratase A / 2-methylisocitrate dehydratase: CDCO157_1768. Alternatively: Citrate <=> Isocitrate (R01324, EC 4.2.1.3). Catalysed by aconitate hydratase 2 / 2-methylisocitrate dehydratase: CDCO157_0120; aconitate hydratase A / 2-methylisocitrate dehydratase: CDCO157_1768.
Step 3: Isocitrate => 2-Oxoglutarate. Isocitrate + NADP+ <=> Oxalosuccinate + NADPH + H+ (R01899, EC 1.1.1.42). Catalysed by isocitrate dehydrogenase: CDCO157_1540. Then: Oxalosuccinate <=> 2-Oxoglutarate + CO2 (R00268, EC 1.1.1.42). Catalysed by isocitrate dehydrogenase: CDCO157_1540. Alternatively: Isocitrate + NADP+ <=> 2-Oxoglutarate + CO2 + NADPH + H+ (R00267, EC 1.1.1.42). Catalysed by isocitrate dehydrogenase: CDCO157_1540.

[Reaction sequence 13 (genes listed for only part of it)]
Step 1: D-Fructose 6-phosphate + D-Glyceraldehyde 3-phosphate <=> D-Erythrose 4-phosphate + D-Xylulose 5-phosphate (R01067, EC 2.2.1.1). Catalysed by transketolase: CDCO157_3092, CDCO157_3561.
Step 2: D-Erythrose 4-phosphate + D-Fructose 6-phosphate <=> Sedoheptulose 7-phosphate + D-Glyceraldehyde 3-phosphate. Reaction R08575. No gene is listed for this step.
Step 3: Sedoheptulose 7-phosphate + D-Glyceraldehyde 3-phosphate <=> D-Ribose 5-phosphate + D-Xylulose 5-phosphate (R01641, EC 2.2.1.1). Catalysed by transketolase: CDCO157_3092, CDCO157_3561.
Step 4: D-Xylulose 5-phosphate <=> D-Ribulose 5-phosphate. D-Ribulose 5-phosphate <=> D-Xylulose 5-phosphate (R01529, EC 5.1.3.1). Catalysed by ribulose-phosphate 3-epimerase: CDCO157_3969.
Step 5: D-Ribulose 5-phosphate <=> D-Ribose 5-phosphate. Reaction R01056. No gene is listed for this step.

[Reaction sequence 14]
Step 1: L-Glutamate => L-Glutamyl 5-phosphate. ATP + L-Glutamate <=> ADP + L-Glutamyl 5-phosphate (R00239, EC 2.7.2.11). Catalysed by glutamate 5-kinase: CDCO157_0266.
Step 2: L-Glutamyl 5-phosphate => L-Glutamate 5-semialdehyde. L-Glutamate 5-semialdehyde + Orthophosphate + NADP+ <=> L-Glutamyl 5-phosphate + NADPH + H+ (R03313, EC 1.2.1.41). Catalysed by glutamate-5-semialdehyde dehydrogenase: proA (CDCO157_0267).
Step 3: L-Glutamate 5-semialdehyde => (S)-1-Pyrroline-5-carboxylate. L-Glutamate 5-semialdehyde <=> (S)-1-Pyrroline-5-carboxylate + H2O (R03314). Non-enzymatic.
Step 4: (S)-1-Pyrroline-5-carboxylate => L-Proline. L-Proline + NADP+ <=> (S)-1-Pyrroline-5-carboxylate + NADPH + H+ (R01251, EC 1.5.1.2). Catalysed by pyrroline-5-carboxylate reductase: proC (CDCO157_0424).

[Reaction sequence 15]
Step 1: Carbamoyl phosphate + L-Ornithine => L-Citrulline. Carbamoyl phosphate + L-Ornithine <=> Orthophosphate + L-Citrulline (R01398, EC 2.1.3.3). Catalysed by ornithine carbamoyltransferase: CDCO157_4915.
Step 2: L-Citrulline + L-Aspartate => N-(L-Arginino)succinate. ATP + L-Citrulline + L-Aspartate <=> AMP + Diphosphate + N-(L-Arginino)succinate (R01954, EC 6.3.4.5). Catalysed by argininosuccinate synthase: CDCO157_3793.
Step 3: N-(L-Arginino)succinate => L-Arginine + Fumarate. N-(L-Arginino)succinate <=> Fumarate + L-Arginine (R01086, EC 4.3.2.1). Catalysed by argininosuccinate lyase: CDCO157_4629.

[Reaction sequence 16]
Step 1: L-Serine => O-Acetyl-L-serine. L-Serine + Acetyl-CoA <=> O-Acetyl-L-serine + CoA (R00586, EC 2.3.1.30). Catalysed by serine O-acetyltransferase: cysE (CDCO157_4222).
Step 2: O-Acetyl-L-serine + Hydrogen sulfide => L-Cysteine. O-Acetyl-L-serine + Hydrogen sulfide <=> L-Cysteine + Acetate (R00897, EC 2.5.1.47). Catalysed by cysteine synthase: CDCO157_3051.

[Reaction sequence 17 (genes listed for only part of it)]
Step 1: Pyruvate => (R)-2-Methylmalate. Reaction R07399. No gene is listed for this step.
Step 2: (R)-2-Methylmalate => 2-Methylmaleate. (R)-2-Methylmalate <=> 2-Methylmaleate + H2O (R03896, EC 4.2.1.35). Catalysed by 3-isopropylmalate/(R)-2-methylmalate dehydratase large subunit: CDCO157_0075; 3-isopropylmalate/(R)-2-methylmalate dehydratase small subunit: leuD (CDCO157_0074).
Step 3: 2-Methylmaleate => D-erythro-3-Methylmalate. 2-Methylmaleate + H2O <=> D-erythro-3-Methylmalate (R03898, EC 4.2.1.35). Catalysed by 3-isopropylmalate/(R)-2-methylmalate dehydratase large subunit: CDCO157_0075; 3-isopropylmalate/(R)-2-methylmalate dehydratase small subunit: leuD.
Step 4: D-erythro-3-Methylmalate => 2-Oxobutanoate. 2-Oxobutanoate + CO2 + NADH + H+ <=> D-erythro-3-Methylmalate + NAD+ (R00994, EC 1.1.1.85). Catalysed by 3-isopropylmalate dehydrogenase: CDCO157_0076.

[Reaction sequence 18 (genes listed for only part of it)]
Step 1: L-Methionine => S-Adenosyl-L-methionine. Orthophosphate + Diphosphate + S-Adenosyl-L-methionine <=> ATP + L-Methionine + H2O (R00177, EC 2.5.1.6). Catalysed by S-adenosylmethionine synthetase: CDCO157_3569.
Step 2: S-Adenosyl-L-methionine => S-Adenosyl-L-homocysteine. Reaction R10404. No gene is listed for this step.
Step 3: S-Adenosyl-L-homocysteine => S-Ribosyl-L-homocysteine. S-Adenosyl-L-homocysteine + H2O <=> S-Ribosyl-L-homocysteine + Adenine (R00194, EC 3.2.2.9). Catalysed by adenosylhomocysteine nucleosidase: CDCO157_0161.
Step 4: S-Ribosyl-L-homocysteine => L-Homocysteine. S-Ribosyl-L-homocysteine <=> (S)-4,5-Dihydroxypentane-2,3-dione + L-Homocysteine (R01291, EC 4.4.1.21). Catalysed by S-ribosylhomocysteine lyase: CDCO157_3310.
Step 5: L-Homocysteine => L-Cystathionine. Reaction R10305. No gene is listed for this step.
Step 6: L-Cystathionine => L-Cysteine. Reaction R01001. No gene is listed for this step.

[Reaction sequence 19 (genes listed for only part of it)]
Step 1: D-Ribulose 5-phosphate + Formaldehyde <=> D-arabino-Hex-3-ulose 6-phosphate. Reaction R05338. No gene is listed for this step.
Step 2: D-arabino-Hex-3-ulose 6-phosphate <=> D-Fructose 6-phosphate. Reaction R05339. No gene is listed for this step.
Step 3: D-Fructose 6-phosphate <=> D-Fructose 1,6-bisphosphate. ATP + D-Fructose 6-phosphate <=> ADP + D-Fructose 1,6-bisphosphate (R00756, EC 2.7.1.11). Catalysed by 6-phosphofructokinase 1: pfkA (CDCO157_4580); 6-phosphofructokinase 2: CDCO157_2263.
Step 4: D-Fructose 1,6-bisphosphate <=> D-Glyceraldehyde 3-phosphate. D-Fructose 1,6-bisphosphate <=> Glycerone phosphate + D-Glyceraldehyde 3-phosphate (R01068, EC 4.1.2.13). Catalysed by fructose-bisphosphate aldolase, class II: CDCO157_3547, CDCO157_4753; fructose-bisphosphate aldolase, class I: CDCO157_2677.

[Further reactions]
* N-Acetyl-L-citrulline => L-Citrulline. N-Acetyl-L-citrulline + H2O <=> Acetate + L-Citrulline (R09107, EC 3.5.1.16). Catalysed by acetylornithine deacetylase: CDCO157_4626.
* L-Threonine => 2-Oxobutanoate. L-Threonine <=> 2-Oxobutanoate + Ammonia (R00996, EC 4.3.1.19). Catalysed by threonine dehydratase: CDCO157_3738, CDCO157_4442.
* O-Phospho-L-homoserine => L-Threonine. O-Phospho-L-homoserine + H2O <=> L-Threonine + Orthophosphate (R01466, EC 4.2.3.1). Catalysed by threonine synthase: CDCO157_0004.
* Prephenate => L-Arogenate. Oxaloacetate + L-Arogenate <=> L-Aspartate + Prephenate (R01731, EC 2.6.1.57). Catalysed by aromatic-amino-acid transaminase: CDCO157_4719.
* L-Arogenate => L-Phenylalanine. L-Arogenate <=> L-Phenylalanine + H2O + CO2 (R00691, EC 4.2.1.51). Catalysed by chorismate mutase / prephenate dehydratase: pheA.
* D-Ribose 5-phosphate => 5-Phospho-alpha-D-ribose 1-diphosphate. ATP + D-Ribose 5-phosphate <=> AMP + 5-Phospho-alpha-D-ribose 1-diphosphate (R01049, EC 2.7.6.1). Catalysed by ribose-phosphate pyrophosphokinase: CDCO157_1640.
* 3-Methyl-2-oxobutanoic acid => alpha-Isopropylmalate. alpha-Isopropylmalate + CoA <=> Acetyl-CoA + 3-Methyl-2-oxobutanoic acid + H2O (R01213, EC 2.3.3.13). Catalysed by 2-isopropylmalate synthase: CDCO157_0077.
* alpha-Isopropylmalate => (2R,3S)-3-Isopropylmalate. (2R,3S)-3-Isopropylmalate <=> alpha-Isopropylmalate (R10170, EC 4.2.1.33). Catalysed by 3-isopropylmalate/(R)-2-methylmalate dehydratase large subunit: CDCO157_0075; 3-isopropylmalate/(R)-2-methylmalate dehydratase small subunit: leuD.
* (2R,3S)-3-Isopropylmalate => 4-Methyl-2-oxopentanoate. (2R,3S)-3-Isopropylmalate + NAD+ <=> 4-Methyl-2-oxopentanoate + CO2 + NADH + H+ (R10052, EC 1.1.1.85). Catalysed by 3-isopropylmalate dehydrogenase: CDCO157_0076.
* L-Aspartate <=> Oxaloacetate. L-Aspartate + 2-Oxoglutarate <=> Oxaloacetate + L-Glutamate (R00355, EC 2.6.1.1). Catalysed by aspartate aminotransferase: CDCO157_0987.
* L-Aspartate => L-Asparagine. ATP + L-Aspartate + Ammonia <=> AMP + Diphosphate + L-Asparagine (R00483, EC 6.3.1.1). Catalysed by aspartate--ammonia ligase: CDCO157_4422.
* L-Aspartate => L-Asparagine. ATP + L-Aspartate + L-Glutamine + H2O <=> AMP + Diphosphate + L-Asparagine + L-Glutamate (R00578, EC 6.3.5.4). Catalysed by asparagine synthase (glutamine-hydrolysing): asnB (CDCO157_0686).
* L-Glutamate => L-Glutamine. ATP + L-Glutamate + Ammonia <=> ADP + Orthophosphate + L-Glutamine (R00253, EC 6.3.1.2). Catalysed by glutamine synthetase: glnA (CDCO157_4531).
* L-Glutamine => L-Glutamate. 2 L-Glutamate + NADP+ <=> L-Glutamine + 2-Oxoglutarate + NADPH + H+ (R00114, EC 1.4.1.13). Catalysed by glutamate synthase (NADPH) large chain: gltB (CDCO157_3832); glutamate synthase (NADPH) small chain: gltD (CDCO157_3833).
* L-Threonine <=> Glycine. L-Threonine <=> Glycine + Acetaldehyde (R00751, EC 4.1.2.48). Catalysed by threonine aldolase: CDCO157_0932.
* Glycine <=> L-Serine. 5,10-Methylenetetrahydrofolate + Glycine + H2O <=> Tetrahydrofolate + L-Serine (R00945, EC 2.1.2.1). Catalysed by glycine hydroxymethyltransferase: glyA (CDCO157_3185).
* L-Serine => Pyruvate. L-Serine <=> Pyruvate + Ammonia (R00220, EC 4.3.1.17, 4.3.1.19). Catalysed by L-serine dehydratase: CDCO157_2357, CDCO157_3412, CDCO157_3733; threonine dehydratase: CDCO157_3738, CDCO157_4442.
* 2-Oxoglutarate <=> L-Glutamate. L-Alanine + 2-Oxoglutarate <=> Pyruvate + L-Glutamate (R00258, EC 2.6.1.2). Catalysed by alanine-synthesizing transaminase: CDCO157_2938.
* (S)-1-Pyrroline-5-carboxylate => L-Proline. L-Proline + NAD+ <=> (S)-1-Pyrroline-5-carboxylate + NADH + H+ (R01248, EC 1.5.1.2). Catalysed by pyrroline-5-carboxylate reductase: proC.
* O-Phospho-L-serine => L-Cysteine. O-Phospho-L-serine + Hydrogen sulfide <=> L-Cysteine + Orthophosphate (R07274, EC 2.5.1.47). Catalysed by cysteine synthase: CDCO157_3051.
* O-Acetyl-L-serine => S-Sulfo-L-cysteine. O-Acetyl-L-serine + Thiosulfate <=> S-Sulfo-L-cysteine + Acetate (R03132, EC 2.5.1.144). Catalysed by S-sulfo-L-cysteine synthase (O-acetyl-L-serine-dependent): cysM (CDCO157_3057).
* L-Histidinol => L-Histidine. L-Histidinol + 2 NAD+ + H2O <=> L-Histidine + 2 NADH + 2 H+ (R01158, EC 1.1.1.23). Catalysed by histidinol dehydrogenase: hisD.
* L-Leucine <=> 4-Methyl-2-oxopentanoate. L-Leucine + 2-Oxoglutarate <=> 4-Methyl-2-oxopentanoate + L-Glutamate (R01090, EC 2.6.1.42). Catalysed by branched-chain amino acid aminotransferase: CDCO157_4440.

The pathway described above: Biosynthesis of amino acids - Escherichia coli O157:H7 Xuzhou21 (EHEC)
KEGG pathway elx01230
Class: Pathway map

[Modules complete in this genome]
* Valine/isoleucine biosynthesis, pyruvate => valine / 2-oxobutanoate => isoleucine (M00019)
* Serine biosynthesis, glycerate-3P => serine (M00020)
* Cysteine biosynthesis, serine => cysteine (M00021)
* Shikimate pathway, phosphoenolpyruvate + erythrose-4P => chorismate (M00022)
* Tryptophan biosynthesis, chorismate => tryptophan (M00023)
* Phenylalanine biosynthesis, chorismate => phenylpyruvate => phenylalanine (M00024)
* Tyrosine biosynthesis, chorismate => HPP => tyrosine (M00025)
* Histidine biosynthesis, PRPP => histidine (M00026)
* Ornithine biosynthesis, glutamate => ornithine (M00028)
* Citrate cycle, first carbon oxidation, oxaloacetate => 2-oxoglutarate (M00010)
* Glycolysis, core module involving three-carbon compounds (M00002)
* PRPP biosynthesis, ribose-5P => PRPP (M00005)
* Pentose phosphate pathway, non-oxidative phase, fructose-6P => ribose-5P (M00007)
* Proline biosynthesis, glutamate => proline (M00015)
* Lysine biosynthesis, succinyl-DAP pathway, aspartate => lysine (M00016)
* Methionine biosynthesis, aspartate => homoserine => methionine (M00017)
* Threonine biosynthesis, aspartate => homoserine => threonine (M00018)
* Isoleucine biosynthesis, threonine => 2-oxobutanoate => isoleucine (M00570)
* Leucine biosynthesis, 2-oxoisovalerate => 2-oxoisocaproate (M00432)
* Arginine biosynthesis, ornithine => arginine (M00844)
